One subsystem of Lactobacillus plantarum strain CIF17AN8 (Tjmoutinho/Lactobacillus), a genome-scale metabolic model of Lactiplantibacillus plantarum: 106 reactions and 121 genes.
The model file names no subsystems; reactions are grouped by the subsystem or pathway that their identifiers have in BiGG, VMH, KEGG or MetaCyc, so a group may be only a fragment of its pathway.

- 2 H+ [cytosol] + H2 [cytosol] + Ubiquinone-8 [cytosol] → 2 H+ [extracellular] + Ubiquinol-8 [cytosol]. hydrogenase (ubiquinone-8: 2 protons) (EC 1.18.99.1), encoded by 1590_._347_._peg_._1950.
- H2O [cytosol] + ATP [cytosol] + L-methionine R-oxide [extracellular] → ADP [cytosol] + Phosphate [cytosol] + H+ [cytosol] + L-methionine R-oxide [cytosol]. L-methionine R-oxide transport via ABC system, encoded by (1590_._347_._peg_._2466 or 1590_._347_._peg_._349 or 1590_._347_._peg_._636) and (1590_._347_._peg_._2467 or 1590_._347_._peg_._350 or 1590_._347_._peg_._638).
- H2O [cytosol] + ATP [cytosol] + Pb [cytosol] → ADP [cytosol] + Phosphate [cytosol] + H+ [cytosol] + Pb [extracellular]. Lead (Pb+2) ABC transporter, encoded by 1590_._347_._peg_._1339 or 1590_._347_._peg_._2346 or 1590_._347_._peg_._2376.
- Glycine [extracellular] + H+ [extracellular] ⇌ Glycine [cytosol] + H+ [cytosol]. glycine transport in/out via proton symport (EC 2.A.3.1.-), encoded by 1590_._347_._peg_._2366 or 1590_._347_._peg_._2853 or 1590_._347_._peg_._406.
- H2O [cytosol] + ATP [cytosol] + L-alanylglycine [extracellular] → ADP [cytosol] + Phosphate [cytosol] + H+ [cytosol] + L-alanylglycine [cytosol]. oligopeptide-transporting ATPase (EC 3.6.3.23, 3.A.1.5.-), encoded by 1590_._347_._peg_._2182 or 1590_._347_._peg_._2184 or 1590_._347_._peg_._2183 or (1590_._347_._peg_._1223 or 1590_._347_._peg_._132 or 1590_._347_._peg_._133 or 1590_._347_._peg_._2082 or 1590_._347_._peg_._2186 or 1590_._347_._peg_._758 or 1590_._347_._peg_._759 or 1590_._347_._peg_._849 or 1590_._347_._peg_._897 or 1590_._347_._peg_._917).
- H2O [cytosol] + ATP [cytosol] + ala-L-Thr-L [extracellular] → ADP [cytosol] + Phosphate [cytosol] + H+ [cytosol] + ala-L-Thr-L [cytosol]. Dipeptide transport via ABC system (ala-thr) (EC 3.A.1.5.-), encoded by 1590_._347_._peg_._2182 or 1590_._347_._peg_._2184 or 1590_._347_._peg_._2183 or (1590_._347_._peg_._1223 or 1590_._347_._peg_._132 or 1590_._347_._peg_._133 or 1590_._347_._peg_._2082 or 1590_._347_._peg_._2186 or 1590_._347_._peg_._758 or 1590_._347_._peg_._759 or 1590_._347_._peg_._849 or 1590_._347_._peg_._897 or 1590_._347_._peg_._917).
- H2O [cytosol] + ATP [cytosol] + ala-L-glu-L [extracellular] → ADP [cytosol] + Phosphate [cytosol] + H+ [cytosol] + ala-L-glu-L [cytosol]. Dipeptide transport via ABC system (ala-glu) (EC 3.A.1.5.-), encoded by 1590_._347_._peg_._2182 or 1590_._347_._peg_._2184 or 1590_._347_._peg_._2183 or (1590_._347_._peg_._1223 or 1590_._347_._peg_._132 or 1590_._347_._peg_._133 or 1590_._347_._peg_._2082 or 1590_._347_._peg_._2186 or 1590_._347_._peg_._758 or 1590_._347_._peg_._759 or 1590_._347_._peg_._849 or 1590_._347_._peg_._897 or 1590_._347_._peg_._917).
- Phosphoenolpyruvate [cytosol] + Salicin [extracellular] ⇌ Pyruvate [cytosol] + Salicin-6P [cytosol]. salicin transport via PEP:Pyr PTS, encoded by (1590_._347_._peg_._1653 or 1590_._347_._peg_._242 or 1590_._347_._peg_._977 or 1590_._347_._peg_._981) and (1590_._347_._peg_._1653 or 1590_._347_._peg_._977 or 1590_._347_._peg_._981) and (1590_._347_._peg_._1653 or 1590_._347_._peg_._977 or 1590_._347_._peg_._981) and 1590_._347_._peg_._2835.
- Phosphoenolpyruvate [cytosol] + GLUM [extracellular] ⇌ Pyruvate [cytosol] + D-Glucosamine phosphate [cytosol]. D-glucosamine transport via PEP:Pyr PTS, encoded by 1590_._347_._peg_._2835.
- Phosphoenolpyruvate [cytosol] + D-Fructose [extracellular] ⇌ Pyruvate [cytosol] + D-fructose-1-phosphate [cytosol]. D-fructose transport via PEP:Pyr PTS, encoded by 1590_._347_._peg_._1853 and 1590_._347_._peg_._1853 and 1590_._347_._peg_._1853 and 1590_._347_._peg_._2835.
- Phosphoenolpyruvate [cytosol] + D-Mannitol [extracellular] ⇌ Pyruvate [cytosol] + D-mannitol-1-phosphate [cytosol]. mannitol transport via PEP:Pyr PTS, encoded by 1590_._347_._peg_._2835 and 1590_._347_._peg_._730 and 1590_._347_._peg_._732 and 1590_._347_._peg_._732.
- Phosphoenolpyruvate [cytosol] + Maltose [extracellular] ⇌ Pyruvate [cytosol] + maltose-6-phosphate [cytosol]. maltose transport via PEP:Pyr PTS, encoded by 1590_._347_._peg_._2835.
- Phosphoenolpyruvate [cytosol] + Sucrose [extracellular] ⇌ Pyruvate [cytosol] + 6-Phosphosucrose [cytosol]. sucrose transport via PEP:Pyr PTS, encoded by 1590_._347_._peg_._2835 and 1590_._347_._peg_._770 and 1590_._347_._peg_._770.
- Phosphoenolpyruvate [cytosol] + Dulcose [extracellular] ⇌ Pyruvate [cytosol] + Galactitol 1-phosphate [cytosol]. Galactitol transport via PEP:Pyr PTS, encoded by (1590_._347_._peg_._1427 or 1590_._347_._peg_._960) and 1590_._347_._peg_._2835 and 1590_._347_._peg_._959.
- Phosphoenolpyruvate [cytosol] + N-Acetyl-D-glucosamine [extracellular] ⇌ Pyruvate [cytosol] + N-Acetyl-D-glucosamine 6-phosphate [cytosol]. N-Acetyl-D-glucosamine transport via PEP:Pyr PTS, encoded by (1590_._347_._peg_._1277 or 1590_._347_._peg_._2144) and (1590_._347_._peg_._1277 or 1590_._347_._peg_._2144) and 1590_._347_._peg_._2835.
- Phosphoenolpyruvate [cytosol] + Ursin [extracellular] ⇌ Pyruvate [cytosol] + Arbutin-6P [cytosol]. arbutin transport via PEP:Pyr PTS, encoded by (1590_._347_._peg_._1653 or 1590_._347_._peg_._242 or 1590_._347_._peg_._977 or 1590_._347_._peg_._981) and (1590_._347_._peg_._1653 or 1590_._347_._peg_._977 or 1590_._347_._peg_._981) and (1590_._347_._peg_._1653 or 1590_._347_._peg_._977 or 1590_._347_._peg_._981) and 1590_._347_._peg_._2835.
- Phosphoenolpyruvate [cytosol] + Sorbitol [extracellular] ⇌ Pyruvate [cytosol] + Sorbitol 6-phosphate [cytosol]. D-sorbitol transport via PEP:Pyr PTS, encoded by 1590_._347_._peg_._2835 and 1590_._347_._peg_._941 and 1590_._347_._peg_._943.
- Phosphoenolpyruvate [cytosol] + D-Mannose [extracellular] ⇌ Pyruvate [cytosol] + D-mannose-6-phosphate [cytosol]. D-mannose transport via PEP:Pyr PTS, encoded by 1590_._347_._peg_._1101 or ((1590_._347_._peg_._1099 or 1590_._347_._peg_._1104 or 1590_._347_._peg_._1105) and (1590_._347_._peg_._1099 or 1590_._347_._peg_._1104 or 1590_._347_._peg_._1105) and 1590_._347_._peg_._1100 and 1590_._347_._peg_._2835).
- D-Glucose [extracellular] + Phosphoenolpyruvate [cytosol] ⇌ Pyruvate [cytosol] + D-glucose-6-phosphate [cytosol]. D-glucose transport via PEP:Pyr PTS, encoded by 1590_._347_._peg_._2835.
- Phosphoenolpyruvate [cytosol] + TRHL [extracellular] ⇌ Pyruvate [cytosol] + Trehalose 6-phosphate [cytosol]. trehalose transport via PEP:Pyr PTS, encoded by (1590_._347_._peg_._2268 or 1590_._347_._peg_._711 or 1590_._347_._peg_._712) and (1590_._347_._peg_._2268 or 1590_._347_._peg_._711 or 1590_._347_._peg_._712) and 1590_._347_._peg_._2835.
- Phosphoenolpyruvate [cytosol] + CELB [extracellular] ⇌ Pyruvate [cytosol] + cellobiose 6-phoshate [cytosol]. cellobiose transport via PEP:Pyr PTS, encoded by ((1590_._347_._peg_._1310 or 1590_._347_._peg_._1406 or 1590_._347_._peg_._1983 or 1590_._347_._peg_._2010 or 1590_._347_._peg_._2013 or 1590_._347_._peg_._241 or 1590_._347_._peg_._693 or 1590_._347_._peg_._993) and (1590_._347_._peg_._1447 or 1590_._347_._peg_._243)) or (1590_._347_._peg_._1309 or 1590_._347_._peg_._1446 or 1590_._347_._peg_._242).
- H2O [cytosol] + ATP [cytosol] + Cd2+ [cytosol] → ADP [cytosol] + Phosphate [cytosol] + H+ [cytosol] + Cd2+ [extracellular]. Cadmium-translocating P-type ATPase (EC 3.6.3.3, 3.6.3.46, 3.A.3.-.-), encoded by 1590_._347_._peg_._1339 or 1590_._347_._peg_._2346 or 1590_._347_._peg_._2376.
- H2O [cytosol] + ATP [cytosol] + Glycerol-3-phosphate [extracellular] → ADP [cytosol] + Phosphate [cytosol] + H+ [cytosol] + Glycerol-3-phosphate [cytosol]. ATP phosphohydrolase (glycerol-3-phosphate-importing) (EC 3.6.3.20, 7.6.2.j), encoded by 1590_._347_._peg_._3005 or (1590_._347_._peg_._290 or 1590_._347_._peg_._3007) or (1590_._347_._peg_._291 or 1590_._347_._peg_._3006).
- H2O [cytosol] → H2O [extracellular]. H2Ot5, no gene assigned.
- L-Glutamate [extracellular] + Na+ [extracellular] ⇌ L-Glutamate [cytosol] + Na+ [cytosol]. Na+/glutamate symport, encoded by 1590_._347_._peg_._2650.
- H2O [cytosol] + ATP [cytosol] + Cys-Gly [extracellular] → ADP [cytosol] + Phosphate [cytosol] + H+ [cytosol] + Cys-Gly [cytosol]. oligopeptide-transporting ATPase (EC 3.6.3.23, 3.A.1.5.-), encoded by 1590_._347_._peg_._2182 or 1590_._347_._peg_._2184 or 1590_._347_._peg_._2183 or (1590_._347_._peg_._1223 or 1590_._347_._peg_._132 or 1590_._347_._peg_._133 or 1590_._347_._peg_._2082 or 1590_._347_._peg_._2186 or 1590_._347_._peg_._758 or 1590_._347_._peg_._759 or 1590_._347_._peg_._849 or 1590_._347_._peg_._897 or 1590_._347_._peg_._917).
- H+ [extracellular] + GLCN [extracellular] ⇌ H+ [cytosol] + GLCN [cytosol]. D-gluconate transport via proton symport, reversible, encoded by 1590_._347_._peg_._2196 or 1590_._347_._peg_._2197.
- NH3 [extracellular] ⇌ NH3 [cytosol]. Ammonia transport via diffusion, encoded by 1590_._347_._peg_._627.
- H2O [cytosol] + ATP [cytosol] + Fe2+ [extracellular] → ADP [cytosol] + Phosphate [cytosol] + H+ [cytosol] + Fe2+ [cytosol]. iron (II) transport via ABC system, encoded by 1590_._347_._peg_._187.
- H2O [cytosol] + ATP [cytosol] + Gly-Met [extracellular] → ADP [cytosol] + Phosphate [cytosol] + H+ [cytosol] + Gly-Met [cytosol]. oligopeptide-transporting ATPase (EC 3.6.3.23, 3.A.1.5.-), encoded by 1590_._347_._peg_._2182 or 1590_._347_._peg_._2184 or 1590_._347_._peg_._2183 or (1590_._347_._peg_._1223 or 1590_._347_._peg_._132 or 1590_._347_._peg_._133 or 1590_._347_._peg_._2082 or 1590_._347_._peg_._2186 or 1590_._347_._peg_._758 or 1590_._347_._peg_._759 or 1590_._347_._peg_._849 or 1590_._347_._peg_._897 or 1590_._347_._peg_._917).
- H2O [cytosol] + ATP [cytosol] + Phosphate [extracellular] ⇌ ADP [cytosol] + 2 Phosphate [cytosol] + H+ [cytosol]. phosphate-transporting ATPase (EC 3.6.3.27, 3.A.1.7.-, 7.3.2.1), encoded by (1590_._347_._peg_._1177 or 1590_._347_._peg_._1187) and (1590_._347_._peg_._1190 or 1590_._347_._peg_._1191) and 1590_._347_._peg_._1188 and 1590_._347_._peg_._1189.
- H2O [cytosol] + ATP [cytosol] + L-Methionine [extracellular] → ADP [cytosol] + Phosphate [cytosol] + L-Methionine [cytosol] + H+ [cytosol]. nonpolar-amino-acid-transporting ATPase (EC 3.6.3.22), encoded by (1590_._347_._peg_._2466 or 1590_._347_._peg_._349 or 1590_._347_._peg_._636) and (1590_._347_._peg_._2467 or 1590_._347_._peg_._350 or 1590_._347_._peg_._638).
- 0.5 O2 [cytosol] + 2.5 H+ [cytosol] + Ubiquinol-8 [cytosol] → H2O [cytosol] + 2.5 H+ [extracellular] + Ubiquinone-8 [cytosol]. cytochrome oxidase bo3 (ubiquinol-8: 2.5 protons), encoded by 1590_._347_._peg_._1950 and 1590_._347_._peg_._1951.
- H2O [cytosol] + ATP [cytosol] + Choline sulfate [extracellular] → ADP [cytosol] + Phosphate [cytosol] + H+ [cytosol] + Choline sulfate [cytosol]. Choline ABC transport, encoded by 1590_._347_._peg_._76.
- H2O [cytosol] + ATP [cytosol] + Zn2+ [extracellular] → ADP [cytosol] + Phosphate [cytosol] + Zn2+ [cytosol] + H+ [cytosol]. zinc transport via ABC system (EC 3.A.1.15.-, 7.2.2.s), encoded by 1590_._347_._peg_._2035.
- H2O [cytosol] + ATP [cytosol] + Choline [extracellular] → ADP [cytosol] + Phosphate [cytosol] + H+ [cytosol] + Choline [cytosol]. choline transport via ABC system, encoded by 1590_._347_._peg_._76.
- H2O [cytosol] + ATP [cytosol] + ala-L-asp-L [extracellular] → ADP [cytosol] + Phosphate [cytosol] + H+ [cytosol] + ala-L-asp-L [cytosol]. oligopeptide-transporting ATPase (EC 3.6.3.23, 3.A.1.5.-), encoded by 1590_._347_._peg_._2182 or 1590_._347_._peg_._2184 or 1590_._347_._peg_._2183 or (1590_._347_._peg_._1223 or 1590_._347_._peg_._132 or 1590_._347_._peg_._133 or 1590_._347_._peg_._2082 or 1590_._347_._peg_._2186 or 1590_._347_._peg_._758 or 1590_._347_._peg_._759 or 1590_._347_._peg_._849 or 1590_._347_._peg_._897 or 1590_._347_._peg_._917).
- H2O [cytosol] + ATP [cytosol] + Gly-Phe [extracellular] → ADP [cytosol] + Phosphate [cytosol] + H+ [cytosol] + Gly-Phe [cytosol]. Gly-Phe ABC transporters (EC 3.A.1.5.-), encoded by 1590_._347_._peg_._2182 or 1590_._347_._peg_._2184 or 1590_._347_._peg_._2183 or (1590_._347_._peg_._1223 or 1590_._347_._peg_._132 or 1590_._347_._peg_._133 or 1590_._347_._peg_._2082 or 1590_._347_._peg_._2186 or 1590_._347_._peg_._758 or 1590_._347_._peg_._759 or 1590_._347_._peg_._849 or 1590_._347_._peg_._897 or 1590_._347_._peg_._917).
- H+ [extracellular] + D-Serine [extracellular] ⇌ H+ [cytosol] + D-Serine [cytosol]. D-serine transport via proton symport (EC 2.A.3.1.-), encoded by 1590_._347_._peg_._2366 or 1590_._347_._peg_._2853 or 1590_._347_._peg_._406.
- L-Serine [extracellular] + H+ [extracellular] ⇌ L-Serine [cytosol] + H+ [cytosol]. SERt2 (EC 2.A.42.-.-), encoded by (1590_._347_._peg_._2366 or 1590_._347_._peg_._2853 or 1590_._347_._peg_._406) or 1590_._347_._peg_._2050.
- H+ [extracellular] + Xylose [extracellular] ⇌ H+ [cytosol] + Xylose [cytosol]. D-xylose transport in via proton symport, encoded by 1590_._347_._peg_._1710 or 1590_._347_._peg_._647.
- H2O [cytosol] + ATP [cytosol] + Ferrichrome [extracellular] → ADP [cytosol] + Phosphate [cytosol] + H+ [cytosol] + Ferrichrome [cytosol]. ferrichrome transport via ABC system, encoded by 1590_._347_._peg_._1384.
- H2O [cytosol] + ATP [cytosol] + D-Methionine [extracellular] → ADP [cytosol] + Phosphate [cytosol] + H+ [cytosol] + D-Methionine [cytosol]. D-methionine transport via ABC system (EC 7.4.2.j), encoded by (1590_._347_._peg_._2466 or 1590_._347_._peg_._349 or 1590_._347_._peg_._636) and (1590_._347_._peg_._2467 or 1590_._347_._peg_._350 or 1590_._347_._peg_._638).
- H2O [cytosol] + ATP [cytosol] + Butyro-betaine [extracellular] → ADP [cytosol] + Phosphate [cytosol] + H+ [cytosol] + Butyro-betaine [cytosol]. Butyro-betaine ABC transport, encoded by 1590_._347_._peg_._611 and 1590_._347_._peg_._612 and 1590_._347_._peg_._612.
- H2O [cytosol] + ATP [cytosol] + Gly-Cys [extracellular] → ADP [cytosol] + Phosphate [cytosol] + H+ [cytosol] + Gly-Cys [cytosol]. Gly-Cys ABC transporters (EC 3.A.1.5.-), encoded by 1590_._347_._peg_._2182 or 1590_._347_._peg_._2184 or 1590_._347_._peg_._2183 or (1590_._347_._peg_._1223 or 1590_._347_._peg_._132 or 1590_._347_._peg_._133 or 1590_._347_._peg_._2082 or 1590_._347_._peg_._2186 or 1590_._347_._peg_._758 or 1590_._347_._peg_._759 or 1590_._347_._peg_._849 or 1590_._347_._peg_._897 or 1590_._347_._peg_._917).
- H+ [extracellular] + XAN [extracellular] ⇌ H+ [cytosol] + XAN [cytosol]. Xanthine ion-coupled transport (EC 2.A.40.-.-), encoded by 1590_._347_._peg_._1513.
- H2O [cytosol] + ATP [cytosol] + Gly-Gln [extracellular] → ADP [cytosol] + Phosphate [cytosol] + H+ [cytosol] + Gly-Gln [cytosol]. oligopeptide-transporting ATPase (EC 3.6.3.23, 3.A.1.5.-), encoded by 1590_._347_._peg_._2182 or 1590_._347_._peg_._2184 or 1590_._347_._peg_._2183 or (1590_._347_._peg_._1223 or 1590_._347_._peg_._132 or 1590_._347_._peg_._133 or 1590_._347_._peg_._2082 or 1590_._347_._peg_._2186 or 1590_._347_._peg_._758 or 1590_._347_._peg_._759 or 1590_._347_._peg_._849 or 1590_._347_._peg_._897 or 1590_._347_._peg_._917).
- H+ [extracellular] + Allantoin [extracellular] ⇌ H+ [cytosol] + Allantoin [cytosol]. allantoin transport in via proton symport, encoded by 1590_._347_._peg_._2338.
- H+ [extracellular] + Riboflavin [extracellular] ⇌ H+ [cytosol] + Riboflavin [cytosol]. riboflavin transport in via proton symport, encoded by 1590_._347_._peg_._467.
- H+ [extracellular] + D-Alanine [extracellular] ⇌ H+ [cytosol] + D-Alanine [cytosol]. D-alanine transport via proton symport (EC 2.A.3.1.-), encoded by (1590_._347_._peg_._2366 or 1590_._347_._peg_._2853 or 1590_._347_._peg_._406) or (1590_._347_._peg_._2366 or 1590_._347_._peg_._2853 or 1590_._347_._peg_._406).
- H+ [extracellular] + Cytosine [extracellular] ⇌ H+ [cytosol] + Cytosine [cytosol]. cytosine transport in via proton symport, encoded by 1590_._347_._peg_._2338.
- L-Malate [extracellular] + Na+ [extracellular] ⇌ L-Malate [cytosol] + Na+ [cytosol]. Na+/malate symporter, encoded by 1590_._347_._peg_._1932 or 1590_._347_._peg_._868.
- H+ [extracellular] + L-Malate [extracellular] ⇌ H+ [cytosol] + L-Malate [cytosol]. Maltose permease MAL31 (EC 2.A.56.-.-), encoded by 1590_._347_._peg_._1932 or 1590_._347_._peg_._868.
- H2O [cytosol] + ATP [cytosol] + K+ [extracellular] → ADP [cytosol] + Phosphate [cytosol] + H+ [cytosol] + K+ [cytosol]. K(+)-importing ATPase (EC 3.6.3.10, 3.6.3.12, 7.2.2.d), encoded by 1590_._347_._peg_._2917 or 1590_._347_._peg_._2916 or 1590_._347_._peg_._2918.
- H+ [extracellular] + Thiamin [extracellular] ⇌ H+ [cytosol] + Thiamin [cytosol]. Thiamine transporter, encoded by 1590_._347_._peg_._2338.
- H+ [extracellular] + L-Lactate [extracellular] ⇌ H+ [cytosol] + L-Lactate [cytosol]. L-lactate reversible transport via proton symport, encoded by 1590_._347_._peg_._409.
- L-Lysine [extracellular] + H+ [extracellular] ⇌ L-Lysine [cytosol] + H+ [cytosol]. L-lysine reversible transport via proton symport, encoded by 1590_._347_._peg_._1735.
- H2O [cytosol] + ATP [cytosol] + BET [extracellular] → ADP [cytosol] + Phosphate [cytosol] + H+ [cytosol] + BET [cytosol]. Glycine betaine transport via ABC system (EC 3.A.1.12.-), encoded by (1590_._347_._peg_._611 and 1590_._347_._peg_._612 and 1590_._347_._peg_._612) or 1590_._347_._peg_._611.
- H2O [cytosol] + ATP [cytosol] + Gly-Tyr [extracellular] → ADP [cytosol] + Phosphate [cytosol] + H+ [cytosol] + Gly-Tyr [cytosol]. Gly-Try ABC transporters (EC 3.A.1.5.-), encoded by 1590_._347_._peg_._2182 or 1590_._347_._peg_._2184 or 1590_._347_._peg_._2183 or (1590_._347_._peg_._1223 or 1590_._347_._peg_._132 or 1590_._347_._peg_._133 or 1590_._347_._peg_._2082 or 1590_._347_._peg_._2186 or 1590_._347_._peg_._758 or 1590_._347_._peg_._759 or 1590_._347_._peg_._849 or 1590_._347_._peg_._897 or 1590_._347_._peg_._917).
- H2O [cytosol] + ATP [cytosol] + fe3 [extracellular] → ADP [cytosol] + Phosphate [cytosol] + H+ [cytosol] + fe3 [cytosol]. ATP phosphohydrolase (ferric-ion-transporting) (EC 3.6.3.30, 7.2.2.e), no gene assigned.
- H+ [cytosol] + Na+ [extracellular] ⇌ H+ [extracellular] + Na+ [cytosol]. Proton sodium antiport, encoded by (1590_._347_._peg_._2643 or 1590_._347_._peg_._2757 or 1590_._347_._peg_._950) or (1590_._347_._peg_._1251 or 1590_._347_._peg_._1541 or 1590_._347_._peg_._1588 or 1590_._347_._peg_._1650) or (1590_._347_._peg_._1251 or 1590_._347_._peg_._1541 or 1590_._347_._peg_._1588 or 1590_._347_._peg_._1650).
- Mn2+ [extracellular] + H+ [extracellular] → Mn2+ [cytosol] + H+ [cytosol]. manganese transport in via proton symport (EC 2.A.55.-.-), encoded by 1590_._347_._peg_._1296 or 1590_._347_._peg_._2789 or 1590_._347_._peg_._701.
- Co2+ [cytosol] ⇌ Co2+ [extracellular]. cobalt transport in/out via permease (no H+), encoded by 1590_._347_._peg_._1762.
- H2O [cytosol] + ATP [cytosol] + ARSENOBETAINE [extracellular] → ADP [cytosol] + Phosphate [cytosol] + H+ [cytosol] + ARSENOBETAINE [cytosol]. arsenobetaine transport in via ABC system, encoded by 1590_._347_._peg_._611 and 1590_._347_._peg_._612 and 1590_._347_._peg_._612.
- H2O [cytosol] + ATP [cytosol] + L-Methionine S-oxide [extracellular] → ADP [cytosol] + Phosphate [cytosol] + H+ [cytosol] + L-Methionine S-oxide [cytosol]. L-methionine S-oxide transport via ABC system, encoded by (1590_._347_._peg_._2466 or 1590_._347_._peg_._349 or 1590_._347_._peg_._636) and (1590_._347_._peg_._2467 or 1590_._347_._peg_._350 or 1590_._347_._peg_._638).
- 2-Oxoglutarate [extracellular] + H+ [extracellular] ⇌ 2-Oxoglutarate [cytosol] + H+ [cytosol]. Transport of a-ketoglutarate, extracellular (EC 2.A.1.6.-), encoded by 1590_._347_._peg_._1932 or 1590_._347_._peg_._868.
- H2O [cytosol] + ATP [cytosol] + Hg2+ [cytosol] → ADP [cytosol] + Phosphate [cytosol] + H+ [cytosol] + Hg2+ [extracellular]. Mercury (Hg+2) ABC transporter, encoded by 1590_._347_._peg_._1339 or 1590_._347_._peg_._2346 or 1590_._347_._peg_._2376.
- H2O [cytosol] + ATP [cytosol] + Ala-Leu [extracellular] → ADP [cytosol] + Phosphate [cytosol] + H+ [cytosol] + Ala-Leu [cytosol]. oligopeptide-transporting ATPase (EC 3.6.3.23, 3.A.1.5.-), encoded by 1590_._347_._peg_._2182 or 1590_._347_._peg_._2184 or 1590_._347_._peg_._2183 or (1590_._347_._peg_._1223 or 1590_._347_._peg_._132 or 1590_._347_._peg_._133 or 1590_._347_._peg_._2082 or 1590_._347_._peg_._2186 or 1590_._347_._peg_._758 or 1590_._347_._peg_._759 or 1590_._347_._peg_._849 or 1590_._347_._peg_._897 or 1590_._347_._peg_._917).
- H2O [cytosol] + ATP [cytosol] + gly-asp-L [extracellular] → ADP [cytosol] + Phosphate [cytosol] + H+ [cytosol] + gly-asp-L [cytosol]. oligopeptide-transporting ATPase (EC 3.6.3.23), encoded by 1590_._347_._peg_._2182 or 1590_._347_._peg_._2184 or 1590_._347_._peg_._2183 or (1590_._347_._peg_._1223 or 1590_._347_._peg_._132 or 1590_._347_._peg_._133 or 1590_._347_._peg_._2082 or 1590_._347_._peg_._2186 or 1590_._347_._peg_._758 or 1590_._347_._peg_._759 or 1590_._347_._peg_._849 or 1590_._347_._peg_._897 or 1590_._347_._peg_._917).
- 0.5 O2 [cytosol] + 2 H+ [cytosol] + Menaquinol 8 [cytosol] → H2O [cytosol] + 2 H+ [extracellular] + Menaquinone 8 [cytosol]. cytochrome oxidase bd (menaquinol-8: 2 protons), encoded by 1590_._347_._peg_._1950 or 1590_._347_._peg_._1951.
- H2O [cytosol] + ATP [cytosol] + D-Ribose [extracellular] → ADP [cytosol] + Phosphate [cytosol] + H+ [cytosol] + D-Ribose [cytosol]. monosaccharide-transporting ATPase (EC 3.6.3.17), encoded by 1590_._347_._peg_._937.
- H+ [extracellular] + HYXN [extracellular] ⇌ H+ [cytosol] + HYXN [cytosol]. Hypoxanthine ion-coupled transport, encoded by 1590_._347_._peg_._1511 or 1590_._347_._peg_._1607.
- H2O [cytosol] + ATP [cytosol] + crotonobetaine [extracellular] → ADP [cytosol] + Phosphate [cytosol] + H+ [cytosol] + crotonobetaine [cytosol]. Crotono-betaine ABC transport, encoded by 1590_._347_._peg_._611 and 1590_._347_._peg_._612 and 1590_._347_._peg_._612.
- H2O [cytosol] + ATP [cytosol] + gly-pro-L [extracellular] → ADP [cytosol] + Phosphate [cytosol] + H+ [cytosol] + gly-pro-L [cytosol]. Dipeptide transport via ABC system (gly-pro-L) (EC 3.A.1.5.-), encoded by 1590_._347_._peg_._2182 or 1590_._347_._peg_._2184 or 1590_._347_._peg_._2183 or (1590_._347_._peg_._1223 or 1590_._347_._peg_._132 or 1590_._347_._peg_._133 or 1590_._347_._peg_._2082 or 1590_._347_._peg_._2186 or 1590_._347_._peg_._758 or 1590_._347_._peg_._759 or 1590_._347_._peg_._849 or 1590_._347_._peg_._897 or 1590_._347_._peg_._917).
- H2O [cytosol] + ATP [cytosol] + Gly-Leu [extracellular] → ADP [cytosol] + Phosphate [cytosol] + H+ [cytosol] + Gly-Leu [cytosol]. Gly-Leu ABC transporters (EC 3.A.1.5.-), encoded by 1590_._347_._peg_._2182 or 1590_._347_._peg_._2184 or 1590_._347_._peg_._2183 or (1590_._347_._peg_._1223 or 1590_._347_._peg_._132 or 1590_._347_._peg_._133 or 1590_._347_._peg_._2082 or 1590_._347_._peg_._2186 or 1590_._347_._peg_._758 or 1590_._347_._peg_._759 or 1590_._347_._peg_._849 or 1590_._347_._peg_._897 or 1590_._347_._peg_._917).
- H2O [cytosol] + ATP [cytosol] + BIOT [extracellular] → ADP [cytosol] + Phosphate [cytosol] + H+ [cytosol] + BIOT [cytosol]. Biotin ABC transporter, encoded by 1590_._347_._peg_._2975 or 1590_._347_._peg_._642.
- H2O [cytosol] + ATP [cytosol] + Mn2+ [extracellular] → ADP [cytosol] + Phosphate [cytosol] + Mn2+ [cytosol] + H+ [cytosol]. ABC-type manganese permease complex (EC 3.6.3.35, 3.A.1.15.-, 7.2.2.c), encoded by 1590_._347_._peg_._1927 and 1590_._347_._peg_._1928 and 1590_._347_._peg_._1929.
- O2 [extracellular] ⇌ O2 [cytosol]. O2 transport via diffusion, no gene assigned.
- H2O [cytosol] + ATP [cytosol] + gly-glu-L [extracellular] → ADP [cytosol] + Phosphate [cytosol] + H+ [cytosol] + gly-glu-L [cytosol]. Dipeptide transport via ABC system (gly-glu), encoded by 1590_._347_._peg_._2182 or 1590_._347_._peg_._2184 or 1590_._347_._peg_._2183 or (1590_._347_._peg_._1223 or 1590_._347_._peg_._132 or 1590_._347_._peg_._133 or 1590_._347_._peg_._2082 or 1590_._347_._peg_._2186 or 1590_._347_._peg_._758 or 1590_._347_._peg_._759 or 1590_._347_._peg_._849 or 1590_._347_._peg_._897 or 1590_._347_._peg_._917).
- H2O [cytosol] + ATP [cytosol] + Ala-Gln [extracellular] → ADP [cytosol] + Phosphate [cytosol] + H+ [cytosol] + Ala-Gln [cytosol]. oligopeptide-transporting ATPase (EC 3.6.3.23, 3.A.1.5.-), encoded by 1590_._347_._peg_._2182 or 1590_._347_._peg_._2184 or 1590_._347_._peg_._2183 or (1590_._347_._peg_._1223 or 1590_._347_._peg_._132 or 1590_._347_._peg_._133 or 1590_._347_._peg_._2082 or 1590_._347_._peg_._2186 or 1590_._347_._peg_._758 or 1590_._347_._peg_._759 or 1590_._347_._peg_._849 or 1590_._347_._peg_._897 or 1590_._347_._peg_._917).
- H+ [extracellular] + Uracil [extracellular] ⇌ H+ [cytosol] + Uracil [cytosol]. Uracil permease (EC 2.A.40.-.-), encoded by 1590_._347_._peg_._2338 or 1590_._347_._peg_._2449.
- H2O [cytosol] + ATP [cytosol] + L-Glutamine [extracellular] → ADP [cytosol] + Phosphate [cytosol] + L-Glutamine [cytosol] + H+ [cytosol]. ATP phosphohydrolase (polar-amino-acid-importing) (EC 3.6.3.21, 7.4.2.1), encoded by 1590_._347_._peg_._1633.
- H2O [cytosol] + ATP [cytosol] + met-L-ala-L [extracellular] → ADP [cytosol] + Phosphate [cytosol] + H+ [cytosol] + met-L-ala-L [cytosol]. Dipeptide transport via ABC system (met-ala) (EC 3.A.1.5.-), encoded by 1590_._347_._peg_._2182 or 1590_._347_._peg_._2184 or 1590_._347_._peg_._2183 or (1590_._347_._peg_._1223 or 1590_._347_._peg_._132 or 1590_._347_._peg_._133 or 1590_._347_._peg_._2082 or 1590_._347_._peg_._2186 or 1590_._347_._peg_._758 or 1590_._347_._peg_._759 or 1590_._347_._peg_._849 or 1590_._347_._peg_._897 or 1590_._347_._peg_._917).
- H2O [cytosol] + ATP [cytosol] + gly-asn-L [extracellular] → ADP [cytosol] + Phosphate [cytosol] + H+ [cytosol] + gly-asn-L [cytosol]. Dipeptide transport via ABC system (gly-asn) (EC 3.A.1.5.-), encoded by 1590_._347_._peg_._2182 or 1590_._347_._peg_._2184 or 1590_._347_._peg_._2183 or (1590_._347_._peg_._1223 or 1590_._347_._peg_._132 or 1590_._347_._peg_._133 or 1590_._347_._peg_._2082 or 1590_._347_._peg_._2186 or 1590_._347_._peg_._758 or 1590_._347_._peg_._759 or 1590_._347_._peg_._849 or 1590_._347_._peg_._897 or 1590_._347_._peg_._917).
- K+ [extracellular] ⇌ K+ [cytosol]. Potassium uptake (EC 1.A.1.-.-), encoded by 1590_._347_._peg_._2671.
- H2O [cytosol] + ATP [cytosol] + Ala-His [extracellular] → ADP [cytosol] + Phosphate [cytosol] + H+ [cytosol] + Ala-His [cytosol]. oligopeptide-transporting ATPase (EC 3.6.3.23, 3.A.1.5.-), encoded by 1590_._347_._peg_._2182 or 1590_._347_._peg_._2184 or 1590_._347_._peg_._2183 or (1590_._347_._peg_._1223 or 1590_._347_._peg_._132 or 1590_._347_._peg_._133 or 1590_._347_._peg_._2082 or 1590_._347_._peg_._2186 or 1590_._347_._peg_._758 or 1590_._347_._peg_._759 or 1590_._347_._peg_._849 or 1590_._347_._peg_._897 or 1590_._347_._peg_._917).
- H2O [cytosol] + ATP [cytosol] + Thiamin [extracellular] → ADP [cytosol] + Phosphate [cytosol] + H+ [cytosol] + Thiamin [cytosol]. thiamine transport via ABC system (EC 7.6.2.p), encoded by 1590_._347_._peg_._742 and 1590_._347_._peg_._743.
- CO2 [extracellular] ⇌ CO2 [cytosol]. CO2 transporter via diffusion, no gene assigned.
- Menaquinone 7 [extracellular] → Menaquinone 7 [cytosol]. Menaquinone transport, no gene assigned.
- H2O [cytosol] + ATP [cytosol] + Heme [extracellular] → ADP [cytosol] + Phosphate [cytosol] + Heme [cytosol] + H+ [cytosol]. Heme transport via ABC system, no gene assigned.
- Cl- [extracellular] → Cl- [cytosol]. chlorideion transport out via diffusion, no gene assigned.
- Sulfate [extracellular] + H+ [extracellular] → Sulfate [cytosol] + H+ [cytosol]. sulfate transport in via proton symport (EC 2.A.53.-.-), no gene assigned.
- H2O [cytosol] + ATP [cytosol] + L-Valine [extracellular] → ADP [cytosol] + Phosphate [cytosol] + H+ [cytosol] + L-Valine [cytosol]. nonpolar-amino-acid-transporting ATPase (EC 3.6.3.22), no gene assigned.
- H2O [cytosol] + ATP [cytosol] + L-Isoleucine [extracellular] → ADP [cytosol] + Phosphate [cytosol] + H+ [cytosol] + L-Isoleucine [cytosol]. nonpolar-amino-acid-transporting ATPase (EC 3.6.3.22), no gene assigned.
- NAD [cytosol] + 2.8 H+ [extracellular] + 2-Demethylmenaquinol 8 [cytosol] → NADH [cytosol] + 3.8 H+ [cytosol] + 2-Demethylmenaquinone 8 [cytosol]. NADH dehydrogenase (demethylmenaquinone-8 & 2.8 protons) (EC 1.6.5.3), no gene assigned.
- PAN [extracellular] + Na+ [extracellular] → PAN [cytosol] + Na+ [cytosol]. Pantothenate sodium symporter, no gene assigned.
- Nicotinamide ribonucleotide [extracellular] → Nicotinamide ribonucleotide [cytosol]. NMN permease, no gene assigned.
- H+ [extracellular] + Folate [extracellular] → H+ [cytosol] + Folate [cytosol]. folate transport via proton simport, no gene assigned.
- H2O [cytosol] + ATP [cytosol] + Spermidine [extracellular] → ADP [cytosol] + Phosphate [cytosol] + H+ [cytosol] + Spermidine [cytosol]. spermidine transport via ABC system (EC 3.6.3.31), no gene assigned.
- Ca2+ [extracellular] + H+ [cytosol] → Ca2+ [cytosol] + H+ [extracellular]. calcium transport in/out via proton antiporter (EC 2.A.19.-.-), no gene assigned.
- Lanosterol [extracellular] → Lanosterol [cytosol]. ATP-dependent permease AUS1, no gene assigned.
- H+ [extracellular] + ocdca [extracellular] → H+ [cytosol] + ocdca [cytosol]. Octadecanoate transport via proton symport, no gene assigned.
- H2O [cytosol] + ATP [cytosol] + Cu2+ [extracellular] → ADP [cytosol] + Phosphate [cytosol] + Cu2+ [cytosol] + H+ [cytosol]. Copper transport via ABC system, encoded by 1590_._347_._peg_._1339 or 1590_._347_._peg_._2346 or 1590_._347_._peg_._2376.
- H2O [cytosol] + ATP [cytosol] + Cu2+ [cytosol] → ADP [cytosol] + Phosphate [cytosol] + Cu2+ [extracellular] + H+ [cytosol]. Copper-transporting ATPase (EC 3.6.3.-, 3.6.3.4, 3.A.3.-.-), encoded by 1590_._347_._peg_._1339 or 1590_._347_._peg_._2346 or 1590_._347_._peg_._2376.
- H2O [cytosol] + ATP [cytosol] + Mg [extracellular] → ADP [cytosol] + Phosphate [cytosol] + H+ [cytosol] + Mg [cytosol]. Mg2+-importing ATPase (EC 3.6.3.2, 7.2.2.m), no gene assigned.
- Mg [cytosol] ⇌ Mg [extracellular]. magnesium transport in/out via permease (no H+) (EC 1.A.35.-.-), encoded by 1590_._347_._peg_._1762.

Genes: 1590_._347_._peg_._1950, 1590_._347_._peg_._2466, 1590_._347_._peg_._349, 1590_._347_._peg_._636, 1590_._347_._peg_._2467, 1590_._347_._peg_._350, 1590_._347_._peg_._638, 1590_._347_._peg_._1339, 1590_._347_._peg_._2346, 1590_._347_._peg_._2376, 1590_._347_._peg_._2366, 1590_._347_._peg_._2853, 1590_._347_._peg_._406, 1590_._347_._peg_._2182, 1590_._347_._peg_._2184, 1590_._347_._peg_._2183, 1590_._347_._peg_._1223, 1590_._347_._peg_._132, 1590_._347_._peg_._133, 1590_._347_._peg_._2082, 1590_._347_._peg_._2186, 1590_._347_._peg_._758, 1590_._347_._peg_._759, 1590_._347_._peg_._849, 1590_._347_._peg_._897, 1590_._347_._peg_._917, 1590_._347_._peg_._1653, 1590_._347_._peg_._242, 1590_._347_._peg_._977, 1590_._347_._peg_._981, 1590_._347_._peg_._2835, 1590_._347_._peg_._1853, 1590_._347_._peg_._3005, 1590_._347_._peg_._290, 1590_._347_._peg_._3007, 1590_._347_._peg_._291, 1590_._347_._peg_._3006, 1590_._347_._peg_._2650, 1590_._347_._peg_._730, 1590_._347_._peg_._732, 1590_._347_._peg_._2196, 1590_._347_._peg_._2197, 1590_._347_._peg_._627, 1590_._347_._peg_._187, 1590_._347_._peg_._1177, 1590_._347_._peg_._1187, 1590_._347_._peg_._1190, 1590_._347_._peg_._1191, 1590_._347_._peg_._1188, 1590_._347_._peg_._1189, 1590_._347_._peg_._1951, 1590_._347_._peg_._76, 1590_._347_._peg_._2035, 1590_._347_._peg_._770, 1590_._347_._peg_._1427, 1590_._347_._peg_._960, 1590_._347_._peg_._959, 1590_._347_._peg_._2050, 1590_._347_._peg_._1710, 1590_._347_._peg_._647, 1590_._347_._peg_._1384, 1590_._347_._peg_._1277, 1590_._347_._peg_._2144, 1590_._347_._peg_._611, 1590_._347_._peg_._612, 1590_._347_._peg_._1513, 1590_._347_._peg_._2338, 1590_._347_._peg_._467, 1590_._347_._peg_._941, 1590_._347_._peg_._943, 1590_._347_._peg_._1932, 1590_._347_._peg_._868, 1590_._347_._peg_._2917, 1590_._347_._peg_._2916, 1590_._347_._peg_._2918, 1590_._347_._peg_._1101, 1590_._347_._peg_._1099, 1590_._347_._peg_._1104, 1590_._347_._peg_._1105, 1590_._347_._peg_._1100, 1590_._347_._peg_._409, 1590_._347_._peg_._1735, 1590_._347_._peg_._2643, 1590_._347_._peg_._2757, 1590_._347_._peg_._950, 1590_._347_._peg_._1251, 1590_._347_._peg_._1541, 1590_._347_._peg_._1588, 1590_._347_._peg_._1650, 1590_._347_._peg_._1296, 1590_._347_._peg_._2789, 1590_._347_._peg_._701, 1590_._347_._peg_._1762, 1590_._347_._peg_._2268, 1590_._347_._peg_._711, 1590_._347_._peg_._712, 1590_._347_._peg_._937, 1590_._347_._peg_._1511, 1590_._347_._peg_._1607, 1590_._347_._peg_._2975, 1590_._347_._peg_._642, 1590_._347_._peg_._1927, 1590_._347_._peg_._1928, 1590_._347_._peg_._1929, 1590_._347_._peg_._2449, 1590_._347_._peg_._1633, 1590_._347_._peg_._2671, 1590_._347_._peg_._742, 1590_._347_._peg_._743, 1590_._347_._peg_._1310, 1590_._347_._peg_._1406, 1590_._347_._peg_._1983, 1590_._347_._peg_._2010, 1590_._347_._peg_._2013, 1590_._347_._peg_._241, 1590_._347_._peg_._693, 1590_._347_._peg_._993, 1590_._347_._peg_._1447, 1590_._347_._peg_._243, 1590_._347_._peg_._1309, 1590_._347_._peg_._1446

Subsystem: Transport